Alanine and aspartate metabolism in Clostridium botulinum E3 str Alaska E43
Subsystem of AGORA2 Clostridium botulinum E3 str Alaska E43, a genome-scale metabolic model of Clostridium botulinum E3 str Alaska E43, version 2.01. It holds 11 reactions and 16 genes.

reaction | equation | compartment | EC | gene rule | PMID
AGTi: Alanine glyoxylate aminotransferase (irreversible) | L-alanine + glyoxylate → Glycine + Pyruvate | cytosol | 2.6.1.44 | CLH_RS15500 and unknown gene | -
ALAR: Alanine Racemase | L-alanine ⇌ D-alanine | cytosol | 5.1.1.1 | 508767.5.1416.peg | -
ALAALA: D-alanine--D-alanine ligase (EC 6.3.2.4) | 2 D-alanine + ATP → ADP + D-Alanyl-D-alanine + H+ + phosphate | cytosol | 6.3.2.4 | - | -
NACASPAH: N-Acetyl-L-Aspartate Amidohydrolase | N-acetyl-L-aspartate(2-) + H2O → Acetate + L-aspartate | cytosol | 3.5.1.15 | CLH_RS07335 | -
ARGSS: Argininosuccinate Synthase | L-aspartate + ATP + L-citrulline → AMP + N(omega)-(L-Arginino)succinate + H+ + Diphosphate | cytosol | 6.3.4.5 | 508767.5.2777_23.peg | -
ARGSL: Argininosuccinate Lyase | N(omega)-(L-Arginino)succinate ⇌ L-arginine + Fumarate | cytosol | 4.3.2.1 | 508767.5.1172_25.peg or 508767.5.2778_26.peg | -
ASNS1: Asparagine Synthase (Glutamine-Hydrolysing) | L-aspartate + ATP + L-glutamine + H2O → AMP + L-asparagine + L-glutamate + H+ + Diphosphate | cytosol | 6.3.5.4 | 508767.5.1255_11.peg or 508767.5.2231_14.peg | -
r0127: L-Asparagine Amidohydrolase / Cyanoamino Acid Metabolism / Nitrogen Metabolism Ec:3.5.1.1 Ec:3.5.1.38 | L-asparagine + H2O → L-aspartate + Ammonium | cytosol | 3.5.1.38 | 508767.5.1087_15.peg | -
ASNS2: asparagine synthetase | L-aspartate + ATP + Ammonium → AMP + L-asparagine + H+ + Diphosphate | cytosol | 6.3.1.1 | 508767.5.2254.peg | -
ASPNH4Li: L Aspartate ammonia ligase ADP forming, irreversible | L-aspartate + ATP + Ammonium → ADP + L-asparagine + H+ + phosphate | cytosol | - | WP_012451840.1 | -
ASPTA: Aspartate Transaminase | 2-Oxoglutarate + L-aspartate ⇌ L-glutamate + Oxaloacetate | cytosol | 2.6.1.1 | 508767.5.1417.peg or 508767.5.2643.peg or 508767.5.2955.peg or 508767.5.687.peg or 508767.5.869.peg | -